One subsystem of The Consensus Genome-Scale Metabolic Model of Yeast (hongzhonglu/digital_cell_course), a genome-scale metabolic model of Saccharomyces cerevisiae S288C: 22 reactions and 27 genes.

1. 5'-methylthioadenosine phosphorylase, EC 2.4.2.28
   5'-S-methyl-5'-thioadenosine + phosphate => adenine + S-methyl-5-thio-alpha-D-ribose 1-phosphate  (cytoplasm)
   Genes: MEU1
   Evidence: PMID 14506228
   KEGG R01402; MetaNetX MNXR101745

2. 5-methylthioribose-1-phosphate isomerase
   S-methyl-5-thio-alpha-D-ribose 1-phosphate <=> S-methyl-5-thio-D-ribulose 1-phosphate  (cytoplasm)
   Genes: MRI1
   Evidence: PMID 14506228
   KEGG R04420; MetaNetX MNXR101759

3. 5-methylthio-5-deoxy-D-ribulose 1-phosphate dehydratase
   S-methyl-5-thio-D-ribulose 1-phosphate => 5-(methylsulfanyl)-2,3-dioxopentyl phosphate + H2O  (cytoplasm)
   Genes: MDE1
   Evidence: PMID 14506228
   KEGG R07392; MetaNetX MNXR125830
   Note: MetaNetX ID curated (PR #220)

4. 2,3-diketo-5-methylthio-1-phosphopentane degradation reaction, EC 1.13.11.54, 3.1.3.77
   5-(methylsulfanyl)-2,3-dioxopentyl phosphate + 3 H2O => 4-methylthio-2-oxobutanoate + formate + 6 H+ + phosphate  (cytoplasm)
   Genes: UTR4 and ADI1
   Evidence: PMID 14506228

5. 2-keto-4-methylthiobutyrate transamination
   4-methylthio-2-oxobutanoate + L-glutamate => 2-oxoglutarate + L-methionine  (cytoplasm)
   Genes: BAT1 or BAT2 or ARO8 or ARO9
   Evidence: PMID 14506228
   KEGG R07396; MetaNetX MNXR95923

6. 2-aminobutanoate:2-oxoglutarate aminotransferase, EC 2.6.1.42
   2-oxobutanoate + L-glutamate <=> 2-oxoglutarate + 2-aminobutanoate  (cytoplasm)
   KEGG R10991; MetaNetX MNXR103594
   Note: added after the Biolog update (PR #149); 2-aminobutanoate_N Source

7. methionine adenosyltransferase, EC 2.5.1.6
   ATP + H2O + L-methionine => diphosphate + phosphate + S-adenosyl-L-methionine  (cytoplasm)
   Genes: SAM2 or SAM1
   Evidence: PMID 194884
   KEGG R00177; MetaNetX MNXR101407

8. diphthine synthase, EC 2.1.1.314
   2-(3-amino-3-carboxypropyl)-L-histidine + S-adenosyl-L-methionine => 2-[3-carboxy-3-(methylammonio)propyl]-L-histidine + H+ + S-adenosyl-L-homocysteine  (cytoplasm)
   Genes: DPH5
   Evidence: PMID 1508200
   KEGG R04481; MetaNetX MNXR108915

9. adenosylhomocysteinase, EC 3.3.1.1
   H2O + S-adenosyl-L-homocysteine => adenosine + L-homocysteine  (cytoplasm)
   Genes: SAH1
   Evidence: PMID 15556636
   KEGG R00192; MetaNetX MNXR95492

10. homocysteine S-methyltransferase, EC 2.1.1.10
   L-homocysteine + S-adenosyl-L-methionine => H+ + L-methionine + S-adenosyl-L-homocysteine  (cytoplasm)
   Genes: MHT1 or SAM4
   Evidence: PMID 11013242
   KEGG R00650; MetaNetX MNXR100577

11. L-methionine:oxidized-thioredoxin S-oxidoreductase, EC 1.8.4.14
   H2O + L-methionine + TRX1 disulphide <=> H+ + TRX1 + L-Methionine S-oxide  (cytoplasm)
   Genes: YKL069W
   KEGG R02025; MetaNetX MNXR101484
   Note: added after new annotation (PR #142) | model.S(601,3569) curated (PR #222)

12. N-Acyl-Aliphatic-L-Amino Acid Amidohydrolase, EC 3.5.1.14
   H2O + N(alpha)-acetyl-L-methionine <=> acetate + L-methionine  (cytoplasm)
   MetaNetX MNXR103709
   Note: added after the Biolog update (PR #149); N(alpha)-acetyl-L-methionine_S Source

13. methionine synthase, EC 2.1.1.14
   5-methyltetrahydrofolate + L-homocysteine => L-methionine + THF  (cytoplasm)
   Genes: MET6
   Evidence: PMID 16083849
   KEGG R00946; MetaNetX MNXR101481
   Note: model.S(601,584) curated (PR #222)

14. Iron sulfur cluster assembly protein 2, mitochondrial (Iron sulfur cluster scaffold protein 2)
   S-sulfanyl-[L-cysteine desulfurase] + [disordered-form [Fe-S] cluster scaffold protein] => S-sulfanyl-[cysteine desulfurase]-[disordered-form scaffold protein] complex  (mitochondrion)
   Genes: ISU2 or ISU1
   Note: added after new annotation (PR #142)

15. 3-Sulfino-L-alanine 4-carboxy-lyase, EC 3.13.1.-
   H2O + 3-sulfino-L-alanine => H+ + L-alanine + sulphite  (cytoplasm)
   KEGG R00863; MetaNetX MNXR123155
   Note: added after the Biolog update (PR #149); rhea:28278;3-sulfino-L-alanine_S Source | model.S(601,3735) curated (PR #222)

16. Amino-Acid N-Acetyltransferase
   CoA + H+ + N-acetyl-L-cysteine <=> acetyl-CoA + L-cysteine  (cytoplasm)
   MetaNetX MNXR103637
   Note: added after the Biolog update (PR #149); bigg:RE2223M;N-acetyl-L-cysteine_S Source

17. homoserine O-trans-acetylase, EC 2.3.1.31
   acetyl-CoA + L-homoserine => CoA + O-acetyl-L-homoserine  (cytoplasm)
   Genes: MET2
   Evidence: PMID 16232856
   KEGG R01776; MetaNetX MNXR100736

18. O-acetylhomoserine (thiol)-lyase, EC 2.5.1.47, 2.5.1.49
   hydrogen sulfide + O-acetyl-L-homoserine => acetate + L-homocysteine  (cytoplasm)
   Genes: MET17
   Evidence: PMID 15042590
   KEGG R01287; MetaNetX MNXR95631
   Note: model.S(601,655) curated (PR #222)

19. serine O-acetyltransferase
   acetyl-CoA + L-serine => CoA + O-acetyl-L-serine  (cytoplasm)
   Genes: ARD1 and NAT1 and NAT5
   Evidence: PMID 8335636
   KEGG R00586; MetaNetX MNXR104275

20. O-succinylhomoserine lyase (L-cysteine), EC 4.4.1.1
   L-cysteine + O-succinyl-L-homoserine <=> H+ + L-cystathionine + succinate  (cytoplasm)
   Genes: HSU1 or YML082W or CYS3
   Evidence: PMID 8511969
   KEGG R03260; MetaNetX MNXR104380

21. cystathionine g-lyase, EC 4.4.1.1
   H2O + L-cystathionine => 2-oxobutanoate + ammonium + L-cysteine  (cytoplasm)
   Genes: CYS3
   Evidence: PMID 1577698
   KEGG R01001; MetaNetX MNXR97012

22. L-cysteate bisulfite-lyase (deaminating), EC 4.4.1.25
   H2O + L-cysteate => ammonium + H+ + pyruvate + sulphite  (cytoplasm)
   KEGG R07634; MetaNetX MNXR111236
   Note: added after the Biolog update (PR #149); rhea:13441;L-cysteate_S Source | model.S(601,3772) curated (PR #222)

Genes: UTR4, ADI1, BAT1, BAT2, ARO8, ARO9, MEU1, MDE1, MRI1, SAH1, CYS3, DPH5, MHT1, SAM4, MET2, SAM2, SAM1, MET6, MET17, HSU1, YML082W, ARD1, NAT1, NAT5, YKL069W, ISU2, ISU1

Subsystem: Cysteine and methionine metabolism